# Microbial metabolism in diverse environments - Sulfurospirillum diekertiae SL2-1
KEGG pathway suls01120
Organism: Sulfurospirillum diekertiae SL2-1 (Prokaryotes > Bacteria > Campylobacterota > Sulfurospirillum)
Projected from a reference pathway through KEGG orthologs, so not all of it need apply to this organism.
Class: Pathway map

[Pentose phosphate pathway, non-oxidative phase, fructose-6P => ribose-5P (module M00007, complete in this genome)]
Step 1: D-Fructose 6-phosphate + D-Glyceraldehyde 3-phosphate <=> D-Erythrose 4-phosphate + D-Xylulose 5-phosphate (R01067, EC 2.2.1.1). Catalysed by transketolase: Sdiek1_2494.
Step 2: D-Erythrose 4-phosphate + D-Fructose 6-phosphate <=> Sedoheptulose 7-phosphate + D-Glyceraldehyde 3-phosphate. Sedoheptulose 7-phosphate + D-Glyceraldehyde 3-phosphate <=> D-Erythrose 4-phosphate + D-Fructose 6-phosphate (R08575, EC 2.2.1.2). Catalysed by transaldolase: Sdiek1_0240.
Step 3: Sedoheptulose 7-phosphate + D-Glyceraldehyde 3-phosphate <=> D-Ribose 5-phosphate + D-Xylulose 5-phosphate (R01641, EC 2.2.1.1). Catalysed by transketolase: Sdiek1_2494.
Step 4: D-Xylulose 5-phosphate <=> D-Ribulose 5-phosphate. D-Ribulose 5-phosphate <=> D-Xylulose 5-phosphate (R01529, EC 5.1.3.1). Catalysed by ribulose-phosphate 3-epimerase: Sdiek1_2072.
Step 5: D-Ribulose 5-phosphate <=> D-Ribose 5-phosphate. D-Ribose 5-phosphate <=> D-Ribulose 5-phosphate (R01056, EC 5.3.1.6). Catalysed by ribose 5-phosphate isomerase B: Sdiek1_1175.

[Dissimilatory nitrate reduction, nitrate => ammonia (module M00530, complete in this genome)]
Step 1: Nitrate => Nitrite. Nitrite + Acceptor + H2O <=> Nitrate + Reduced acceptor (R00798, EC 1.7.99.-). Catalysed by nitrate reductase (cytochrome): Sdiek1_0869; nitrate reductase (cytochrome), electron transfer subunit: Sdiek1_0872. Alternatively: 2 Ferrocytochrome + Nitrate <=> 2 Ferricytochrome + Nitrite + H2O (R03071, EC 1.9.6.1). Catalysed by nitrate reductase (cytochrome): Sdiek1_0869.
Step 2: Nitrite <=> Ammonia. Ammonia + 2 H2O + 6 Ferricytochrome c <=> Nitrite + 6 Ferrocytochrome c + 6 H+ (R05712, EC 1.7.2.2). Catalysed by nitrite reductase (cytochrome c-552): Sdiek1_0834; cytochrome c nitrite reductase small subunit: Sdiek1_0833.

[Phosphate acetyltransferase-acetate kinase pathway, acetyl-CoA => acetate (module M00579, complete in this genome)]
Step 1: Acetyl-CoA <=> Acetyl phosphate. Acetyl-CoA + Orthophosphate <=> CoA + Acetyl phosphate (R00230, EC 2.3.1.8). Catalysed by phosphate acetyltransferase: Sdiek1_1530.
Step 2: Acetyl phosphate <=> Acetate. ATP + Acetate <=> ADP + Acetyl phosphate (R00315, EC 2.7.2.1). Catalysed by acetate kinase: Sdiek1_1531.

[Reductive citrate cycle (Arnon-Buchanan cycle) (module M00173, partly present)]
Step 1: Acetyl-CoA <=> Pyruvate. 2 Reduced ferredoxin + Acetyl-CoA + CO2 + 2 H+ <=> 2 Oxidized ferredoxin + Pyruvate + CoA (R01196, EC 1.2.7.1, 1.2.7.11). Catalysed by 2-oxoglutarate/2-oxoacid ferredoxin oxidoreductase subunit alpha: Sdiek1_1491; 2-oxoglutarate/2-oxoacid ferredoxin oxidoreductase subunit beta: Sdiek1_1492; pyruvate-ferredoxin/flavodoxin oxidoreductase: Sdiek1_2447. Alternatively: Pyruvate + CoA + Oxidized flavodoxin <=> Acetyl-CoA + CO2 + Reduced flavodoxin (R10866, EC 1.2.8.1). Catalysed by pyruvate-ferredoxin/flavodoxin oxidoreductase: Sdiek1_2447.
Step 2: Pyruvate <=> Phosphoenolpyruvate. ATP + Pyruvate + H2O <=> AMP + Phosphoenolpyruvate + Orthophosphate (R00199, EC 2.7.9.2). Catalysed by pyruvate, water dikinase: Sdiek1_1655.
Step 3: Phosphoenolpyruvate <=> Oxaloacetate. Reaction R00345. No gene is listed for this step.
  Alternative to steps 2-3: Pyruvate <=> Oxaloacetate. ATP + Pyruvate + HCO3- <=> ADP + Orthophosphate + Oxaloacetate (R00344, EC 6.4.1.1). Catalysed by pyruvate carboxylase subunit A: Sdiek1_2394; pyruvate carboxylase subunit B: Sdiek1_0726.
Step 4: Oxaloacetate <=> (S)-Malate. (S)-Malate + NAD+ <=> Oxaloacetate + NADH + H+ (R00342, EC 1.1.1.37). Catalysed by malate dehydrogenase: Sdiek1_1487.
Step 5: (S)-Malate <=> Fumarate. (S)-Malate <=> Fumarate + H2O (R01082, EC 4.2.1.2). Catalysed by fumarate hydratase subunit alpha: Sdiek1_1726; fumarate hydratase subunit beta: Sdiek1_1725; fumarate hydratase, class II: Sdiek1_1501.
Step 6: Fumarate <=> Succinate. Quinone + Succinate <=> Hydroquinone + Fumarate (R02164, EC 1.3.5.1). Catalysed by succinate dehydrogenase flavoprotein subunit: Sdiek1_0506; succinate dehydrogenase iron-sulfur subunit: Sdiek1_0827; succinate dehydrogenase cytochrome b subunit: Sdiek1_0828, Sdiek1_1388; succinate dehydrogenase iron-sulfur subunit: Sdiek1_0507; succinate dehydrogenase subunit C: Sdiek1_0505.
Step 7: Succinate <=> Succinyl-CoA. ATP + Succinate + CoA <=> ADP + Orthophosphate + Succinyl-CoA (R00405, EC 6.2.1.5). Catalysed by succinyl-CoA synthetase alpha subunit: Sdiek1_1489; succinyl-CoA synthetase beta subunit: Sdiek1_1488.
Step 8: Succinyl-CoA <=> 2-Oxoglutarate. 2 Reduced ferredoxin + Succinyl-CoA + CO2 + 2 H+ <=> 2 Oxidized ferredoxin + 2-Oxoglutarate + CoA (R01197, EC 1.2.7.11, 1.2.7.3). Catalysed by 2-oxoglutarate/2-oxoacid ferredoxin oxidoreductase subunit alpha: Sdiek1_1491; 2-oxoglutarate/2-oxoacid ferredoxin oxidoreductase subunit beta: Sdiek1_1492; 2-oxoglutarate ferredoxin oxidoreductase subunit delta: Sdiek1_1490; 2-oxoglutarate ferredoxin oxidoreductase subunit gamma: Sdiek1_1493.
Step 9: 2-Oxoglutarate <=> Isocitrate. Isocitrate + NADP+ <=> 2-Oxoglutarate + CO2 + NADPH + H+ (R00267, EC 1.1.1.42). Catalysed by isocitrate dehydrogenase: Sdiek1_1486.
Step 10: Isocitrate <=> cis-Aconitate. Isocitrate <=> cis-Aconitate + H2O (R01900, EC 4.2.1.3). Catalysed by aconitate hydratase 2 / 2-methylisocitrate dehydratase: Sdiek1_1653.
Step 11: cis-Aconitate <=> Citrate. Citrate <=> cis-Aconitate + H2O (R01325, EC 4.2.1.3). Catalysed by aconitate hydratase 2 / 2-methylisocitrate dehydratase: Sdiek1_1653.
Step 12: Citrate <=> (3S)-Citryl-CoA. Reaction R01322. No gene is listed for this step.
Step 13: (3S)-Citryl-CoA <=> Oxaloacetate + Acetyl-CoA. Reaction R00354. No gene is listed for this step.

[Reductive pentose phosphate cycle (Calvin cycle) (module M00165, partly present)]
Step 1: CO2 + D-Ribulose 1,5-bisphosphate <=> 3-Phospho-D-glycerate. Reaction R00024. No gene is listed for this step.
Step 2: 3-Phospho-D-glycerate <=> 3-Phospho-D-glyceroyl phosphate. ATP + 3-Phospho-D-glycerate <=> ADP + 3-Phospho-D-glyceroyl phosphate (R01512, EC 2.7.2.3). Catalysed by phosphoglycerate kinase: Sdiek1_0533.
Step 3: 3-Phospho-D-glyceroyl phosphate <=> D-Glyceraldehyde 3-phosphate. D-Glyceraldehyde 3-phosphate + Orthophosphate + NAD+ <=> 3-Phospho-D-glyceroyl phosphate + NADH + H+ (R01061, EC 1.2.1.12). Catalysed by glyceraldehyde 3-phosphate dehydrogenase (phosphorylating): Sdiek1_0532.
Step 4: D-Glyceraldehyde 3-phosphate <=> Glycerone phosphate (R01015, EC 5.3.1.1). Catalysed by triosephosphate isomerase (TIM): Sdiek1_0534.
Step 5: D-Glyceraldehyde 3-phosphate + Glycerone phosphate <=> D-Fructose 1,6-bisphosphate. D-Fructose 1,6-bisphosphate <=> Glycerone phosphate + D-Glyceraldehyde 3-phosphate (R01068, EC 4.1.2.13). Catalysed by fructose-bisphosphate aldolase, class II: Sdiek1_1783.
Step 6: D-Fructose 1,6-bisphosphate <=> D-Fructose 6-phosphate. D-Fructose 1,6-bisphosphate + H2O <=> D-Fructose 6-phosphate + Orthophosphate (R00762, EC 3.1.3.11). Catalysed by fructose-1,6-bisphosphatase I: Sdiek1_0810.
Step 7: D-Fructose 6-phosphate + D-Glyceraldehyde 3-phosphate <=> D-Erythrose 4-phosphate + D-Xylulose 5-phosphate. Reaction R01067 (Sdiek1_2494), as in step 1 of module M00007.
Step 8: D-Erythrose 4-phosphate + Glycerone phosphate <=> Sedoheptulose 1,7-bisphosphate. Sedoheptulose 1,7-bisphosphate <=> Glycerone phosphate + D-Erythrose 4-phosphate (R01829, EC 4.1.2.13). Catalysed by fructose-bisphosphate aldolase, class II: Sdiek1_1783.
Step 9: From the product of step 7: D-Erythrose 4-phosphate + D-Fructose 6-phosphate <=> Sedoheptulose 7-phosphate + D-Glyceraldehyde 3-phosphate. Reaction R08575 (Sdiek1_0240), as in step 2 of module M00007.
Step 10: From the product of step 8: Sedoheptulose 1,7-bisphosphate <=> Sedoheptulose 7-phosphate. Reaction R01845. No gene is listed for this step.
Step 11: Sedoheptulose 7-phosphate + D-Glyceraldehyde 3-phosphate <=> D-Ribose 5-phosphate + D-Xylulose 5-phosphate. Reaction R01641 (Sdiek1_2494), as in step 3 of module M00007.
Step 12: D-Ribose 5-phosphate <=> D-Ribulose 5-phosphate. Reaction R01056 (Sdiek1_1175), as in step 5 of module M00007.
Step 13: From the product of step 11: D-Xylulose 5-phosphate <=> D-Ribulose 5-phosphate. Reaction R01529 (Sdiek1_2072), as in step 4 of module M00007.
Step 14: D-Ribulose 5-phosphate <=> D-Ribulose 1,5-bisphosphate. Reaction R01523. No gene is listed for this step.

[Pentose phosphate pathway (Pentose phosphate cycle) (module M00004, partly present)]
Step 1: beta-D-Glucose 6-phosphate <=> D-Glucono-1,5-lactone 6-phosphate. Reaction R02736 or R10907. No gene is listed for this step.
Step 2: D-Glucono-1,5-lactone 6-phosphate <=> 6-Phospho-D-gluconate. Reaction R02035. No gene is listed for this step.
Step 3: 6-Phospho-D-gluconate <=> D-Ribulose 5-phosphate. Reaction R01528 or R10221. No gene is listed for this step.
Step 4: D-Ribulose 5-phosphate <=> D-Xylulose 5-phosphate. Reaction R01529 (Sdiek1_2072), as in step 4 of module M00007.
Step 5: From the product of step 3: D-Ribulose 5-phosphate <=> D-Ribose 5-phosphate. Reaction R01056 (Sdiek1_1175), as in step 5 of module M00007.
Step 6: D-Ribose 5-phosphate + D-Xylulose 5-phosphate <=> Sedoheptulose 7-phosphate + D-Glyceraldehyde 3-phosphate. Reaction R01641 (Sdiek1_2494), as in step 3 of module M00007.
Step 7: Sedoheptulose 7-phosphate + D-Glyceraldehyde 3-phosphate <=> D-Erythrose 4-phosphate + D-Fructose 6-phosphate. Reaction R08575 (Sdiek1_0240), as in step 2 of module M00007.
Step 8: D-Erythrose 4-phosphate + D-Xylulose 5-phosphate <=> D-Fructose 6-phosphate + D-Glyceraldehyde 3-phosphate. Reaction R01067 (Sdiek1_2494), as in step 1 of module M00007.
Step 9: D-Fructose 6-phosphate <=> alpha-D-Glucose 6-phosphate. alpha-D-Glucose 6-phosphate <=> D-Fructose 6-phosphate (R13199, EC 5.3.1.9). Catalysed by glucose-6-phosphate isomerase: Sdiek1_1463.
Step 10: alpha-D-Glucose 6-phosphate <=> beta-D-Glucose 6-phosphate (R02739, EC 5.1.3.15, 5.3.1.9). Catalysed by glucose-6-phosphate 1-epimerase: Sdiek1_1457; glucose-6-phosphate isomerase: Sdiek1_1463.

[Methylcitrate cycle (module M00982, partly present)]
Step 1: Oxaloacetate + Propanoyl-CoA <=> 2-Methylcitrate. 2-Methylcitrate + CoA <=> Propanoyl-CoA + Oxaloacetate + H2O (R00931, EC 2.3.3.5). Catalysed by 2-methylcitrate synthase: Sdiek1_2020.
Step 2: 2-Methylcitrate <=> 2-Methyl-trans-aconitate. Reaction R11263. No gene is listed for this step.
Step 3: 2-Methyl-trans-aconitate <=> (Z)-But-2-ene-1,2,3-tricarboxylate. Reaction R11264. No gene is listed for this step.
  Alternative to steps 2-3: 2-Methylcitrate <=> (Z)-But-2-ene-1,2,3-tricarboxylate. 2-Methylcitrate <=> (Z)-But-2-ene-1,2,3-tricarboxylate + H2O (R04424, EC 4.2.1.79). Catalysed by 2-methylcitrate dehydratase: Sdiek1_2021.
Step 4: (Z)-But-2-ene-1,2,3-tricarboxylate <=> (2S,3R)-3-Hydroxybutane-1,2,3-tricarboxylate. (2S,3R)-3-Hydroxybutane-1,2,3-tricarboxylate <=> (Z)-But-2-ene-1,2,3-tricarboxylate + H2O (R04425, EC 4.2.1.99). Catalysed by aconitate hydratase 2 / 2-methylisocitrate dehydratase: Sdiek1_1653.
Step 5: (2S,3R)-3-Hydroxybutane-1,2,3-tricarboxylate <=> Succinate. (2S,3R)-3-Hydroxybutane-1,2,3-tricarboxylate <=> Pyruvate + Succinate (R00409, EC 4.1.3.30). Catalysed by methylisocitrate lyase: Sdiek1_2019.
Step 6: Succinate <=> Fumarate. Reaction R02164 (Sdiek1_0506, Sdiek1_0827, Sdiek1_0828, Sdiek1_1388, Sdiek1_0507, Sdiek1_0505), as in step 6 of module M00173.
Step 7: Fumarate <=> (S)-Malate. Reaction R01082 (Sdiek1_1726, Sdiek1_1725, Sdiek1_1501), as in step 5 of module M00173.
Step 8: (S)-Malate <=> Oxaloacetate. Reaction R00342 (Sdiek1_1487), as in step 4 of module M00173. Alternatively: (S)-Malate + Quinone <=> Oxaloacetate + Hydroquinone (R00361, EC 1.1.5.4). Catalysed by malate dehydrogenase (quinone): Sdiek1_0608.

[Assimilatory sulfate reduction, sulfate => H2S (module M00176, partly present)]
Step 1: Sulfate <=> Adenylyl sulfate. ATP + Sulfate <=> Diphosphate + Adenylyl sulfate (R00529, EC 2.7.7.4). Catalysed by sulfate adenylyltransferase subunit 1: Sdiek1_2862; sulfate adenylyltransferase subunit 2: Sdiek1_2861; sulfate adenylyltransferase: Sdiek1_2214.
Step 2: Adenylyl sulfate <=> 3'-Phosphoadenylyl sulfate. Reaction R00509. No gene is listed for this step.
Step 3: 3'-Phosphoadenylyl sulfate <=> Sulfite. Thioredoxin + 3'-Phosphoadenylyl sulfate <=> Thioredoxin disulfide + Sulfite + Adenosine 3',5'-bisphosphate (R02021, EC 1.8.4.8). Catalysed by phosphoadenosine phosphosulfate reductase: Sdiek1_2860.
Step 4: Sulfite <=> Hydrogen sulfide. Hydrogen sulfide + 6 Oxidized ferredoxin + 3 H2O <=> Sulfite + 6 Reduced ferredoxin + 6 H+ (R00859, EC 1.8.7.1). Catalysed by sulfite reductase (ferredoxin): Sdiek1_2866.

[Further reactions]
  Acetyl-CoA <=> Malonyl-CoA. ATP + Acetyl-CoA + HCO3- <=> ADP + Orthophosphate + Malonyl-CoA (R00742, EC 6.4.1.2). Catalysed by acetyl-CoA carboxylase, biotin carboxylase subunit: Sdiek1_2885; acetyl-CoA carboxylase carboxyl transferase subunit alpha: Sdiek1_2346; acetyl-CoA carboxylase carboxyl transferase subunit beta: Sdiek1_0647; acetyl-CoA carboxylase biotin carboxyl carrier protein: Sdiek1_2886.
  2-Hydroxymuconate <=> gamma-Oxalocrotonate (R03966, EC 5.3.2.6). Catalysed by 4-oxalocrotonate tautomerase: Sdiek1_1442.
  2-Hydroxy-5-methyl-cis,cis-muconate <=> 2-Oxo-5-methyl-cis-muconate (R05389, EC 5.3.2.6). Catalysed by 4-oxalocrotonate tautomerase: Sdiek1_1442.
  Oxaloacetate + Acetyl-CoA <=> Citrate. Citrate + CoA <=> Acetyl-CoA + H2O + Oxaloacetate (R00351, EC 2.3.3.1, 2.3.3.5). Catalysed by citrate synthase: Sdiek1_2913; 2-methylcitrate synthase: Sdiek1_2020.
  Isocitrate <=> Oxalosuccinate. Isocitrate + NADP+ <=> Oxalosuccinate + NADPH + H+ (R01899, EC 1.1.1.42). Catalysed by isocitrate dehydrogenase: Sdiek1_1486.
  Oxalosuccinate <=> 2-Oxoglutarate. Oxalosuccinate <=> 2-Oxoglutarate + CO2 (R00268, EC 1.1.1.42). Catalysed by isocitrate dehydrogenase: Sdiek1_1486.
  2-Oxoglutarate <=> L-Glutamate. L-Glutamate + NADP+ + H2O <=> 2-Oxoglutarate + Ammonia + NADPH + H+ (R00248, EC 1.4.1.13, 1.4.1.4). Catalysed by glutamate dehydrogenase (NADP+): Sdiek1_2880; glutamate synthase (NADPH) large chain: Sdiek1_0644; glutamate synthase (NADPH) small chain: Sdiek1_0645, Sdiek1_1363, Sdiek1_1700.
  L-Glutamate <=> L-threo-3-Methylaspartate. L-threo-3-Methylaspartate <=> L-Glutamate (R00262, EC 5.4.99.1). Catalysed by methylaspartate mutase sigma subunit: Sdiek1_1846; methylaspartate mutase epsilon subunit: Sdiek1_1845.
  Glycine <=> L-Serine. 5,10-Methylenetetrahydrofolate + Glycine + H2O <=> Tetrahydrofolate + L-Serine (R00945, EC 2.1.2.1). Catalysed by glycine hydroxymethyltransferase: Sdiek1_0696, Sdiek1_1127.
  D-Glycerate <=> 2-Phospho-D-glycerate. D-Glycerate + ATP <=> 2-Phospho-D-glycerate + ADP (R08572, EC 2.7.1.165). Catalysed by glycerate 2-kinase: Sdiek1_2937.
  2-Phospho-D-glycerate <=> Phosphoenolpyruvate. 2-Phospho-D-glycerate <=> Phosphoenolpyruvate + H2O (R00658, EC 4.2.1.11). Catalysed by enolase 1/2/3: Sdiek1_2917.
  Phenylacetic acid <=> Phenylacetyl-CoA. ATP + Phenylacetic acid + CoA <=> AMP + Diphosphate + Phenylacetyl-CoA (R02539, EC 6.2.1.30). Catalysed by phenylacetate-CoA ligase: Sdiek1_1420, Sdiek1_1422.
  Coenzyme M 7-mercaptoheptanoylthreonine-phosphate heterodisulfide <=> Coenzyme B + Coenzyme M. Coenzyme B + Coenzyme M + 2 Reduced ferredoxin + 2 CO2 + 2 H+ <=> Coenzyme M 7-mercaptoheptanoylthreonine-phosphate heterodisulfide + 2 Oxidized ferredoxin + 2 Formate (R11944, EC 1.8.98.6). Catalysed by formate dehydrogenase (coenzyme F420) alpha subunit: Sdiek1_1063.
  Acetate <=> Acetyl-CoA. ATP + Acetate + CoA <=> AMP + Diphosphate + Acetyl-CoA (R00235, EC 6.2.1.1). Catalysed by acetyl-CoA synthetase: Sdiek1_2038.
  CO2 <=> CO. CO + H2O + 2 Oxidized ferredoxin <=> CO2 + 2 Reduced ferredoxin + 2 H+ (R07157, EC 1.2.7.4). Catalysed by anaerobic carbon-monoxide dehydrogenase iron sulfur subunit: Sdiek1_1365.
  10-Formyltetrahydrofolate <=> 5,10-Methenyltetrahydrofolate. 5,10-Methenyltetrahydrofolate + H2O <=> 10-Formyltetrahydrofolate + H+ (R01655, EC 3.5.4.9). Catalysed by methylenetetrahydrofolate dehydrogenase (NADP+) / methenyltetrahydrofolate cyclohydrolase: Sdiek1_1178.
  5,10-Methenyltetrahydrofolate <=> 5,10-Methylenetetrahydrofolate. 5,10-Methylenetetrahydrofolate + NADP+ <=> 5,10-Methenyltetrahydrofolate + NADPH (R01220, EC 1.5.1.5). Catalysed by methylenetetrahydrofolate dehydrogenase (NADP+) / methenyltetrahydrofolate cyclohydrolase: Sdiek1_1178.
  (2R)-3-Sulfolactate <=> 3-Sulfopyruvate. (2R)-3-Sulfolactate + NAD+ <=> 3-Sulfopyruvate + NADH + H+ (R07136, EC 1.1.1.37). Catalysed by malate dehydrogenase: Sdiek1_1487.
  D-Glyceraldehyde <=> D-Glycerate. D-Glyceraldehyde + H2O + Oxidized ferredoxin <=> D-Glycerate + H+ + Reduced ferredoxin (R08571, EC 1.2.7.5). Catalysed by aldehyde:ferredoxin oxidoreductase: Sdiek1_2203.
  L-Aspartate <=> 4-Phospho-L-aspartate. ATP + L-Aspartate <=> ADP + 4-Phospho-L-aspartate (R00480, EC 2.7.2.4). Catalysed by aspartate kinase: Sdiek1_1822.
  4-Phospho-L-aspartate <=> L-Aspartate 4-semialdehyde. L-Aspartate 4-semialdehyde + Orthophosphate + NADP+ <=> 4-Phospho-L-aspartate + NADPH + H+ (R02291, EC 1.2.1.11). Catalysed by aspartate-semialdehyde dehydrogenase: Sdiek1_0366.
  Oxaloacetate <=> Phosphoenolpyruvate. ATP + Oxaloacetate <=> ADP + Phosphoenolpyruvate + CO2 (R00341, EC 4.1.1.49). Catalysed by phosphoenolpyruvate carboxykinase (ATP): Sdiek1_0727.
  (S)-Malate <=> Pyruvate + CO2. (S)-Malate + NADP+ <=> Pyruvate + CO2 + NADPH + H+ (R00216, EC 1.1.1.40). Catalysed by malate dehydrogenase (oxaloacetate-decarboxylating)(NADP+): Sdiek1_2882.
  2-Oxo-2,3-dihydrofuran-5-acetate <=> 3-Oxoadipate. 2-Oxo-2,3-dihydrofuran-5-acetate + H2O <=> 3-Oxoadipate (R02991, EC 3.1.1.24). Catalysed by 3-oxoadipate enol-lactonase: Sdiek1_1950.
  Thiosulfate <=> Tetrathionate. 2 Thiosulfate + 2 Ferricytochrome c <=> Tetrathionate + 2 Ferrocytochrome c (R00029, EC 1.8.2.2). Catalysed by thiosulfate dehydrogenase: Sdiek1_0298.
  Nitrous oxide <=> Nitrogen. Nitrogen + 2 Ferricytochrome c + H2O <=> Nitrous oxide + 2 Ferrocytochrome c + 2 H+ (R02804, EC 1.7.2.4). Catalysed by nitrous-oxide reductase: Sdiek1_0981, Sdiek1_1945.
  Acetaldehyde <=> Acetate. Acetaldehyde + NAD+ + H2O <=> Acetate + NADH + H+ (R00710, EC 1.2.1.3). Catalysed by aldehyde dehydrogenase (NAD+): Sdiek1_0186.
  Acetaldehyde <=> Acetate. Acetaldehyde + NADP+ + H2O <=> Acetate + NADPH + H+ (R00711, EC 1.2.1.-). Catalysed by aldehyde dehydrogenase: Sdiek1_2803.
  Acetylene <=> Ethylene. Acetylene + Reduced ferredoxin + 2 H+ + ATP + H2O <=> Ethylene + Oxidized ferredoxin + ADP + Orthophosphate (R05496, EC 1.18.6.1). Catalysed by nitrogenase delta subunit: Sdiek1_1706; nitrogenase molybdenum-iron protein alpha chain: Sdiek1_1343, Sdiek1_1707; nitrogenase iron protein NifH: Sdiek1_1341; nitrogenase molybdenum-iron protein beta chain: Sdiek1_1344, Sdiek1_1705.
  Glycolate <=> Glyoxylate. Glycolate + Oxygen <=> Glyoxylate + Hydrogen peroxide (R00475, EC 1.1.3.15). Catalysed by glycolate dehydrogenase FAD-linked subunit: Sdiek1_2056; glycolate dehydrogenase iron-sulfur subunit: Sdiek1_0492.
  Glycolate <=> Glyoxylate. Glycolate + Acceptor <=> Glyoxylate + Reduced acceptor (R00476, EC 1.1.99.14). Catalysed by glycolate dehydrogenase FAD-linked subunit: Sdiek1_2056; glycolate dehydrogenase iron-sulfur subunit: Sdiek1_0492.
  Pyruvate <=> Phosphoenolpyruvate. ATP + Pyruvate <=> ADP + Phosphoenolpyruvate (R00200, EC 2.7.1.40). Catalysed by pyruvate kinase: Sdiek1_0615.
  L-Glutamate <=> L-Glutamine. 2 L-Glutamate + NADP+ <=> L-Glutamine + 2-Oxoglutarate + NADPH + H+ (R00114, EC 1.4.1.13). Catalysed by glutamate synthase (NADPH) large chain: Sdiek1_0644; glutamate synthase (NADPH) small chain: Sdiek1_0645, Sdiek1_1363, Sdiek1_1700.
  L-Glutamate <=> L-Glutamyl-tRNA(Glu). tRNA(Glu) + L-Glutamate + ATP <=> L-Glutamyl-tRNA(Glu) + Diphosphate + AMP (R05578, EC 6.1.1.17). Catalysed by glutamyl-tRNA synthetase: Sdiek1_0815, Sdiek1_2883.
  L-Glutamyl-tRNA(Glu) <=> (S)-4-Amino-5-oxopentanoate. L-Glutamyl-tRNA(Glu) + NADPH + H+ <=> (S)-4-Amino-5-oxopentanoate + tRNA(Glu) + NADP+ (R04109, EC 1.2.1.70). Catalysed by glutamyl-tRNA reductase: Sdiek1_1770.
  (S)-4-Amino-5-oxopentanoate <=> 5-Aminolevulinate. 5-Aminolevulinate <=> (S)-4-Amino-5-oxopentanoate (R02272, EC 5.4.3.8). Catalysed by glutamate-1-semialdehyde 2,1-aminomutase: Sdiek1_1180.
  5-Aminolevulinate <=> Porphobilinogen. 2 5-Aminolevulinate <=> Porphobilinogen + 2 H2O (R00036, EC 4.2.1.24). Catalysed by porphobilinogen synthase: Sdiek1_0488.
  Porphobilinogen <=> Hydroxymethylbilane. 4 Porphobilinogen + H2O <=> Hydroxymethylbilane + 4 Ammonia (R00084, EC 2.5.1.61). Catalysed by hydroxymethylbilane synthase: Sdiek1_1766.
  Hydroxymethylbilane <=> Uroporphyrinogen III. Hydroxymethylbilane <=> Uroporphyrinogen III + H2O (R03165, EC 4.2.1.75). Catalysed by uroporphyrinogen-III synthase: Sdiek1_0717; uroporphyrinogen III methyltransferase / synthase: Sdiek1_1620.
  Uroporphyrinogen III <=> Precorrin 2. 2 S-Adenosyl-L-methionine + Uroporphyrinogen III <=> 2 S-Adenosyl-L-homocysteine + Precorrin 2 (R03194, EC 2.1.1.107). Catalysed by uroporphyrin-III C-methyltransferase / precorrin-2 dehydrogenase / sirohydrochlorin ferrochelatase: Sdiek1_2867; uroporphyrinogen III methyltransferase / synthase: Sdiek1_1620.
  Precorrin 2 <=> Sirohydrochlorin. Precorrin 2 + NAD+ <=> Sirohydrochlorin + NADH + H+ (R03947, EC 1.3.1.76). Catalysed by uroporphyrin-III C-methyltransferase / precorrin-2 dehydrogenase / sirohydrochlorin ferrochelatase: Sdiek1_2867.
  3-Phospho-D-glycerate <=> 3-Phosphonooxypyruvate. 3-Phospho-D-glycerate + NAD+ <=> 3-Phosphonooxypyruvate + NADH + H+ (R01513, EC 1.1.1.95). Catalysed by D-3-phosphoglycerate dehydrogenase / 2-oxoglutarate reductase: Sdiek1_0736.
  D-Fructose 6-phosphate <=> D-Erythrose 4-phosphate. D-Fructose 6-phosphate + Orthophosphate <=> Acetyl phosphate + D-Erythrose 4-phosphate + H2O (R00761, EC 4.1.2.22). Catalysed by xylulose-5-phosphate/fructose-6-phosphate phosphoketolase: Sdiek1_0395.
  D-Ribose 5-phosphate <=> 5-Phospho-alpha-D-ribose 1-diphosphate. ATP + D-Ribose 5-phosphate <=> AMP + 5-Phospho-alpha-D-ribose 1-diphosphate (R01049, EC 2.7.6.1). Catalysed by ribose-phosphate pyrophosphokinase: Sdiek1_0356.
  D-Lysine <=> 6-Amino-2-oxohexanoate. D-Lysine + 2-Oxo acid <=> 6-Amino-2-oxohexanoate + D-Amino acid (R02851, EC 2.6.1.21). Catalysed by D-alanine transaminase: Sdiek1_1332.
  L-Serine <=> O-Acetyl-L-serine. L-Serine + Acetyl-CoA <=> O-Acetyl-L-serine + CoA (R00586, EC 2.3.1.30). Catalysed by serine O-acetyltransferase: Sdiek1_1708.
  Hydrogen sulfide + O-Acetyl-L-serine <=> Acetate + L-Cysteine. O-Acetyl-L-serine + Hydrogen sulfide <=> L-Cysteine + Acetate (R00897, EC 2.5.1.47). Catalysed by cysteine synthase: Sdiek1_1776.
  L-Serine <=> 5,10-Methylenetetrahydromethanopterin. L-Serine + 5,6,7,8-Tetrahydromethanopterin <=> 5,10-Methylenetetrahydromethanopterin + Glycine + H2O (R09099, EC 2.1.2.1). Catalysed by glycine hydroxymethyltransferase: Sdiek1_0696, Sdiek1_1127.
  2-Phospho-D-glycerate <=> 3-Phospho-D-glycerate (R01518, EC 5.4.2.12). Catalysed by 2,3-bisphosphoglycerate-independent phosphoglycerate mutase: Sdiek1_2350.
  alpha-D-Glucose 6-phosphate <=> beta-D-Fructose 6-phosphate (R02740, EC 5.3.1.9). Catalysed by glucose-6-phosphate isomerase: Sdiek1_1463.
  4-Hydroxybenzoate <=> Phenol. 4-Hydroxybenzoate <=> Phenol + CO2 (R01238, EC 4.1.1.61). Catalysed by flavin prenyltransferase: Sdiek1_1713.
  Formate <=> CO2. Formate + NAD+ <=> H+ + CO2 + NADH (R00519, EC 1.17.1.9). Catalysed by formate dehydrogenase major subunit: Sdiek1_0048, Sdiek1_2650, Sdiek1_2655, Sdiek1_2686; formate dehydrogenase iron-sulfur subunit: Sdiek1_2649, Sdiek1_2685; formate dehydrogenase subunit gamma: Sdiek1_2648, Sdiek1_2653, Sdiek1_2684.
  Formate <=> CO2. Formate + Coenzyme F420 <=> CO2 + Reduced coenzyme F420 (R10797, EC 1.17.98.3). Catalysed by formate dehydrogenase (coenzyme F420) alpha subunit: Sdiek1_1063.
  L-Aspartate 4-semialdehyde <=> (2S,4S)-4-Hydroxy-2,3,4,5-tetrahydrodipicolinate. L-Aspartate 4-semialdehyde + Pyruvate <=> (2S,4S)-4-Hydroxy-2,3,4,5-tetrahydrodipicolinate + H2O (R10147, EC 4.3.3.7). Catalysed by 4-hydroxy-tetrahydrodipicolinate synthase: Sdiek1_1517.
  Ammonia <=> L-Glutamine. ATP + L-Glutamate + Ammonia <=> ADP + Orthophosphate + L-Glutamine (R00253, EC 6.3.1.2). Catalysed by glutamine synthetase: Sdiek1_2127.
  Acrylic acid <=> Propanoate (R13556, EC 1.3.-.-). Catalysed by acrylate reductase flavoprotein subunit: Sdiek1_1289.
  3'-Phosphoadenylyl sulfate <=> Adenylyl sulfate. 3'-Phosphoadenylyl sulfate + H2O <=> Adenylyl sulfate + Orthophosphate (R00508, EC 3.1.3.7). Catalysed by bifunctional oligoribonuclease and PAP phosphatase NrnA: Sdiek1_0279.
  Hydrogen sulfide <=> Polysulfide. n Hydrogen sulfide + n Quinone <=> Polysulfide + n Hydroquinone (R10152, EC 1.8.5.4). Catalysed by sulfide:quinone oxidoreductase: Sdiek1_1693, Sdiek1_2426.
  Nitrogen <=> Ammonia. 16 ATP + Nitrogen + 8 Reduced ferredoxin + 8 H+ + 16 H2O <=> 16 Orthophosphate + 16 ADP + 8 Oxidized ferredoxin + 2 Ammonia + Hydrogen (R05185, EC 1.18.6.1). Catalysed by nitrogenase delta subunit: Sdiek1_1706; nitrogenase molybdenum-iron protein alpha chain: Sdiek1_1343, Sdiek1_1707; nitrogenase iron protein NifH: Sdiek1_1341; nitrogenase molybdenum-iron protein beta chain: Sdiek1_1344, Sdiek1_1705.
  Thiosulfate <=> Hydrogen sulfide. Thiosulfate + Menaquinol <=> Sulfite + Hydrogen sulfide + Menaquinone (R10149, EC 1.8.5.5). Catalysed by thiosulfate reductase / polysulfide reductase chain A: Sdiek1_0301, Sdiek1_0305, Sdiek1_2974, Sdiek1_2981.
  Thiosulfate <=> Tetrathionate. Tetrathionate + 2 e- <=> 2 Thiosulfate (R10150). Catalysed by tetrathionate reductase subunit A: Sdiek1_2380; tetrathionate reductase subunit B: Sdiek1_2383.
  D-Glucose 1-phosphate <=> UDP-glucose. UTP + D-Glucose 1-phosphate <=> Diphosphate + UDP-glucose (R00289, EC 2.7.7.9). Catalysed by UTP--glucose-1-phosphate uridylyltransferase: Sdiek1_0077.
  O-Phospho-L-serine <=> L-Serine. O-Phospho-L-serine + H2O <=> L-Serine + Orthophosphate (R00582, EC 3.1.3.3). Catalysed by phosphoserine phosphatase: Sdiek1_0239.
  D-Fructose 1-phosphate <=> Glycerone phosphate. D-Fructose 1-phosphate <=> Glycerone phosphate + D-Glyceraldehyde (R02568, EC 4.1.2.13). Catalysed by fructose-bisphosphate aldolase, class II: Sdiek1_1783.
  D-Glucose 1-phosphate <=> alpha-D-Glucose 6-phosphate (R00959, EC 5.4.2.2). Catalysed by phosphomannomutase / phosphoglucomutase: Sdiek1_2307.
  Benzoyl phosphate <=> Benzoate. Benzoyl phosphate + H2O <=> Benzoate + Orthophosphate (R01421, EC 3.6.1.7). Catalysed by acylphosphatase: Sdiek1_1528.
  L-Homoserine <=> O-Phospho-L-homoserine. ATP + L-Homoserine <=> ADP + O-Phospho-L-homoserine (R01771, EC 2.7.1.39). Catalysed by homoserine kinase: Sdiek1_0284.
  O-Phospho-L-homoserine <=> L-Threonine. O-Phospho-L-homoserine + H2O <=> L-Threonine + Orthophosphate (R01466, EC 4.2.3.1). Catalysed by threonine synthase: Sdiek1_1796.
  L-Homoserine <=> L-Aspartate 4-semialdehyde. L-Homoserine + NAD+ <=> L-Aspartate 4-semialdehyde + NADH + H+ (R01773, EC 1.1.1.3). Catalysed by homoserine dehydrogenase: Sdiek1_0203.
  L-Homoserine <=> L-Aspartate 4-semialdehyde. L-Homoserine + NADP+ <=> L-Aspartate 4-semialdehyde + NADPH + H+ (R01775, EC 1.1.1.3). Catalysed by homoserine dehydrogenase: Sdiek1_0203.
  L-Homoserine <=> O-Succinyl-L-homoserine. Succinyl-CoA + L-Homoserine <=> CoA + O-Succinyl-L-homoserine (R01777, EC 2.3.1.46). Catalysed by homoserine O-acetyltransferase/O-succinyltransferase: Sdiek1_0598.
  (S)-Lactate <=> Pyruvate. (S)-Lactate + NAD+ <=> Pyruvate + NADH + H+ (R00703, EC 1.1.1.27). Catalysed by L-lactate dehydrogenase: Sdiek1_0394.
  Trimethylamine N-oxide <=> Trimethylamine. Trimethylamine + 2 Ferricytochrome c + H2O <=> Trimethylamine N-oxide + 2 Ferrocytochrome c + 2 H+ (R02560, EC 1.7.2.3). Catalysed by trimethylamine-N-oxide reductase (cytochrome c): Sdiek1_0452, Sdiek1_0899.
  N-Succinyl-LL-2,6-diaminoheptanedioate <=> LL-2,6-Diaminoheptanedioate. N-Succinyl-LL-2,6-diaminoheptanedioate + H2O <=> Succinate + LL-2,6-Diaminoheptanedioate (R02734, EC 3.5.1.18). Catalysed by succinyl-diaminopimelate desuccinylase: Sdiek1_0606.
  LL-2,6-Diaminoheptanedioate <=> meso-2,6-Diaminoheptanedioate (R02735, EC 5.1.1.7). Catalysed by diaminopimelate epimerase: Sdiek1_0105.
  meso-2,6-Diaminoheptanedioate <=> L-Lysine. meso-2,6-Diaminoheptanedioate <=> L-Lysine + CO2 (R00451, EC 4.1.1.20). Catalysed by diaminopimelate decarboxylase: Sdiek1_0245.
  D-Allose 6-phosphate <=> D-Allulose 6-phosphate (R09030, EC 5.3.1.6). Catalysed by ribose 5-phosphate isomerase B: Sdiek1_1175.
  2,3,4,5-Tetrahydrodipicolinate <=> (2S,4S)-4-Hydroxy-2,3,4,5-tetrahydrodipicolinate. 2,3,4,5-Tetrahydrodipicolinate + NAD+ + H2O <=> (2S,4S)-4-Hydroxy-2,3,4,5-tetrahydrodipicolinate + NADH + H+ (R04198, EC 1.17.1.8). Catalysed by 4-hydroxy-tetrahydrodipicolinate reductase: Sdiek1_0207.
  2,3,4,5-Tetrahydrodipicolinate <=> (2S,4S)-4-Hydroxy-2,3,4,5-tetrahydrodipicolinate. 2,3,4,5-Tetrahydrodipicolinate + NADP+ + H2O <=> (2S,4S)-4-Hydroxy-2,3,4,5-tetrahydrodipicolinate + NADPH + H+ (R04199, EC 1.17.1.8). Catalysed by 4-hydroxy-tetrahydrodipicolinate reductase: Sdiek1_0207.
  2,3,4,5-Tetrahydrodipicolinate <=> N-Succinyl-2-L-amino-6-oxoheptanedioate. Succinyl-CoA + 2,3,4,5-Tetrahydrodipicolinate + H2O <=> CoA + N-Succinyl-2-L-amino-6-oxoheptanedioate (R04365, EC 2.3.1.117). Catalysed by 2,3,4,5-tetrahydropyridine-2,6-dicarboxylate N-succinyltransferase: Sdiek1_2209.
  N-Succinyl-LL-2,6-diaminoheptanedioate <=> N-Succinyl-2-L-amino-6-oxoheptanedioate. N-Succinyl-LL-2,6-diaminoheptanedioate + 2-Oxoglutarate <=> N-Succinyl-2-L-amino-6-oxoheptanedioate + L-Glutamate (R04475, EC 2.6.1.17). Catalysed by acetylornithine/N-succinyldiaminopimelate aminotransferase: Sdiek1_1215.
  Chloroacetaldehyde <=> Chloroacetic acid. Chloroacetaldehyde + NAD+ + H2O <=> Chloroacetic acid + NADH + H+ (R05286, EC 1.2.1.3). Catalysed by aldehyde dehydrogenase (NAD+): Sdiek1_0186.
  Chloroacetic acid <=> Glycolate. Chloroacetic acid + H2O <=> Glycolate + Hydrochloric acid (R05287, EC 3.8.1.3). Catalysed by haloacetate dehalogenase: Sdiek1_1326.
  trans-3-Chloroallyl aldehyde <=> trans-3-Chloroacrylic acid. trans-3-Chloroallyl aldehyde + H2O <=> trans-3-Chloroacrylic acid + 2 H+ (R05237, EC 1.2.1.3). Catalysed by aldehyde dehydrogenase (NAD+): Sdiek1_0186.
  cis-3-Chloroallyl aldehyde <=> cis-3-Chloroacrylic acid. cis-3-Chloroallyl aldehyde + H2O <=> cis-3-Chloroacrylic acid + 2 H+ (R05238, EC 1.2.1.3). Catalysed by aldehyde dehydrogenase (NAD+): Sdiek1_0186.
  Tetrachloroethene <=> Trichloroethene. Tetrachloroethene + 2 H+ <=> Trichloroethene + Hydrochloric acid (R05499, EC 1.21.99.5). Catalysed by tetrachloroethene reductive dehalogenase: Sdiek1_1587, Sdiek1_1592; tetrachloroethene reductive dehalogenase membrane anchor: Sdiek1_1588.
  Trichloroethene <=> trans-1,2-Dichloroethene. Trichloroethene + 2 H+ <=> trans-1,2-Dichloroethene + Hydrochloric acid (R05500, EC 1.21.99.5). Catalysed by tetrachloroethene reductive dehalogenase: Sdiek1_1587, Sdiek1_1592; tetrachloroethene reductive dehalogenase membrane anchor: Sdiek1_1588.
  Trichloroethene <=> cis-1,2-Dichloroethene. Trichloroethene + 2 H+ <=> cis-1,2-Dichloroethene + Hydrochloric acid (R05501, EC 1.21.99.5). Catalysed by tetrachloroethene reductive dehalogenase: Sdiek1_1587, Sdiek1_1592; tetrachloroethene reductive dehalogenase membrane anchor: Sdiek1_1588.
  Urea-1-carboxylate <=> CO2. Urea-1-carboxylate + H2O <=> 2 CO2 + 2 Ammonia (R00005, EC 3.5.1.54). Catalysed by allophanate hydrolase: Sdiek1_2735.
  Phenylacetonitrile <=> Phenylacetic acid. Phenylacetonitrile + 2 H2O <=> Phenylacetic acid + Ammonia (R07855, EC 3.5.5.1). Catalysed by nitrilase: Sdiek1_0600.
  Benzonitrile <=> Benzoate. Benzonitrile + 2 H2O <=> Benzoate + Ammonia (R05591, EC 3.5.5.1). Catalysed by nitrilase: Sdiek1_0600.
  2,4-Diamino-6-nitrotoluene <=> 2,4-Diamino-6-hydroxylaminotoluene (R08034, EC 1.12.99.6). Catalysed by anaerobic carbon-monoxide dehydrogenase iron sulfur subunit: Sdiek1_1365; uptake hydrogenase small subunit: Sdiek1_1466.
  4-Nitrobenzoate <=> 4-Hydroxylaminobenzoate. 4-Nitrobenzoate + 2 NADPH + 2 H+ <=> 4-Hydroxylaminobenzoate + 2 NADP+ + H2O (R13557, EC 1.7.1.-). Catalysed by 4-nitrobenzoate reductase: Sdiek1_2838.
  Guanidine <=> Carboxyguanidine. ATP + Guanidine + HCO3- <=> ADP + Orthophosphate + Carboxyguanidine (R13626, EC 6.3.4.26). Catalysed by urea/guanidine carboxylase: Sdiek1_2737.
  Carboxyguanidine <=> Urea-1-carboxylate. Carboxyguanidine + H2O <=> Urea-1-carboxylate + Ammonia (R13628, EC 3.5.1.140). Catalysed by carboxyguanidine deiminase: Sdiek1_2740; carboxyguanidine deiminase: Sdiek1_2739.

[Modules complete in this genome]
  Pentose phosphate pathway, non-oxidative phase, fructose-6P => ribose-5P (M00007)
  Dissimilatory nitrate reduction, nitrate => ammonia (M00530)
  Phosphate acetyltransferase-acetate kinase pathway, acetyl-CoA => acetate (M00579)
  Nitrogen fixation, nitrogen => ammonia (M00175)

[Related pathways]
  Glycolysis / Gluconeogenesis; Citrate cycle (TCA cycle); Pentose phosphate pathway; Fructose and mannose metabolism; Purine metabolism; Glycine, serine and threonine metabolism; Lysine biosynthesis; Lysine degradation; Tyrosine metabolism; Phenylalanine metabolism; Chlorocyclohexane and chlorobenzene degradation; Benzoate degradation; Inositol phosphate metabolism; Pyruvate metabolism; Chloroalkane and chloroalkene degradation; Aminobenzoate degradation; Glyoxylate and dicarboxylate metabolism; Nitrotoluene degradation; Methane metabolism; Carbon fixation by Calvin cycle; Other carbon fixation pathways; Vitamin B6 metabolism; Nicotinate and nicotinamide metabolism; Atrazine degradation; Nitrogen metabolism; Sulfur metabolism
